One subsystem of combine_halo_meta100_iJO1366_gap_fill_with_core_biomass_without_missing_genes (Halo-GEM), a genome-scale metabolic model of an organism that the file does not name: 6 reactions.

1. Citrate transport via diffusion (extracellular to periplasm)
   Citrate [extracellular space] <=> citrate [cytosol]

2. Phosphate transport via diffusion (extracellular to periplasm)
   Phosphate [extracellular space] <=> phosphate [cytosol]

3. Glucose transport via diffusion (extracellular to periplasm)
   D-Glucose [extracellular space] <=> D-Glucose [cytosol]

4. Urea transport via diffusion (extracellular to periplasm)
   Urea CH4N2O [extracellular space] <=> urea [cytosol]

5. Methanol transport via diffusion (extracellular to periplasm)
   Methanol [extracellular space] <=> methanol [cytosol]

6. Oxygen transport via diffusion (extracellular to periplasm)
   O2 [extracellular space] <=> oxygen [cytosol]

Subsystem: Transport, Outer Membrane Porin